SRR9219846.asm1 (Gibbons-Lab/2021_microbiome_course_data): Nicotinate and nicotinamide metabolism
Organism: an organism or community that the file does not name
3 reactions and 2 genes.
The model file names no subsystems; reactions are grouped by the subsystem or pathway that their identifiers have in BiGG, VMH, KEGG or MetaCyc, so a group may be only a fragment of its pathway.

- L-Aspartate + NAD+ -> 2 H+ + Iminoaspartate + NADH in the cytosol. L-aspartate oxidase (EC 1.4.1.21), encoded by k141_261_55.
- L-Aspartate + NADP+ -> 2 H+ + Iminoaspartate + NADPH in the cytosol. L-aspartate oxidase (EC 1.4.1.21), encoded by k141_261_55.
- H+ + Nicotinate + 5-Phospho-alpha-D-ribose 1-diphosphate <-> Nicotinate D-ribonucleotide + Diphosphate in the cytosol. NAPRTase (rev) (EC 2.4.2.11), encoded by k141_20_23.

Genes: k141_261_55, k141_20_23